# Cardiolipin Biosynthesis CL(15:0/20:0/i-20:0/24:0) (SMP0662697)

Organism: Rattus norvegicus
Category: Metabolite Pathway / Metabolic
Propagated by homology from SMP0222183

## Summary
Cardiolipin (CL) is an important component of the inner mitochondrial membrane where it constitutes about 20% of the total lipid composition. It is essential for the optimal function of numerous enzymes that are involved in mitochondrial energy metabolism (Wikipedia). Cardiolipin biosynthesis occurs mainly in the mitochondria, but there also exists an alternative synthesis route for CDP-diacylglycerol that takes place in the endoplasmic reticulum. This second route may supplement this pathway. All membrane-localized enzymes are coloured dark green in the image. First, dihydroxyacetone phosphate (or glycerone phosphate) from glycolysis is used by the cytosolic enzyme glycerol-3-phosphate dehydrogenase [NAD(+)] to synthesize sn-glycerol 3-phosphate. Second, the mitochondrial outer membrane enzyme glycerol-3-phosphate acyltransferase esterifies an acyl-group to the sn-1 position of sn-glycerol 3-phosphate to form 1-acyl-sn-glycerol 3-phosphate (lysophosphatidic acid or LPA). Third, the enzyme 1-acyl-sn-glycerol-3-phosphate acyltransferase converts LPA into phosphatidic acid (PA or 1,2-diacyl-sn-glycerol 3-phosphate) by esterifying an acyl-group to the sn-2 position of the glycerol backbone. PA is then transferred to the inner mitochondrial membrane to continue cardiolipin synthesis. Fourth, magnesium-dependent phosphatidate cytidylyltransferase catalyzes the conversion of PA into CDP-diacylglycerol. Fifth, CDP-diacylglycerol--glycerol-3-phosphate 3-phosphatidyltransferase synthesizes phosphatidylglycerophosphate (PGP). Sixth, phosphatidylglycerophosphatase and protein-tyrosine phosphatase dephosphorylates PGP to form phosphatidylglycerol (PG). Last, cardiolipin synthase catalyzes the synthesis of cardiolipin by transferring a phosphatidyl group from a second CDP-diacylglycerol to PG. It requires a divalent metal cation cofactor.

## References
PMID 15057822, PMID 22673903, PMID 15489334, PMID 15632090